Cardiolipin Biosynthesis CL(10:0/a-13:0/16:0/18:0) (SMP0179213, PW180905)

Organism: Homo sapiens
Category: Metabolic

Description
Cardiolipin (CL) is an important component of the inner mitochondrial membrane where it constitutes about 20% of the total lipid composition. It is essential for the optimal function of numerous enzymes that are involved in mitochondrial energy metabolism (Wikipedia). Cardiolipin biosynthesis occurs mainly in the mitochondria, but there also exists an alternative synthesis route for CDP-diacylglycerol that takes place in the endoplasmic reticulum. This second route may supplement this pathway. All membrane-localized enzymes are coloured dark green in the image. First, dihydroxyacetone phosphate (or glycerone phosphate) from glycolysis is used by the cytosolic enzyme glycerol-3-phosphate dehydrogenase [NAD(+)] to synthesize sn-glycerol 3-phosphate. Second, the mitochondrial outer membrane enzyme glycerol-3-phosphate acyltransferase esterifies an acyl-group to the sn-1 position of sn-glycerol 3-phosphate to form 1-acyl-sn-glycerol 3-phosphate (lysophosphatidic acid or LPA). Third, the enzyme 1-acyl-sn-glycerol-3-phosphate acyltransferase converts LPA into phosphatidic acid (PA or 1,2-diacyl-sn-glycerol 3-phosphate) by esterifying an acyl-group to the sn-2 position of the glycerol backbone. PA is then transferred to the inner mitochondrial membrane to continue cardiolipin synthesis. Fourth, magnesium-dependent phosphatidate cytidylyltransferase catalyzes the conversion of PA into CDP-diacylglycerol. Fifth, CDP-diacylglycerol--glycerol-3-phosphate 3-phosphatidyltransferase synthesizes phosphatidylglycerophosphate (PGP). Sixth, phosphatidylglycerophosphatase and protein-tyrosine phosphatase dephosphorylates PGP to form phosphatidylglycerol (PG). Last, cardiolipin synthase catalyzes the synthesis of cardiolipin by transferring a phosphatidyl group from a second CDP-diacylglycerol to PG. It requires a divalent metal cation cofactor.

Proteins
Glycerol-3-phosphate dehydrogenase [NAD(+)], cytoplasmic (GPD1, P21695); 1-Acyl-sn-glycerol-3-phosphate acyltransferase epsilon (AGPAT5, Q9NUQ2); Phosphatidate cytidylyltransferase 2 (CDS2, O95674); CDP-diacylglycerol--glycerol-3-phosphate 3-phosphatidyltransferase, mitochondrial (PGS1, Q32NB8); Phosphatidylglycerophosphatase and protein-tyrosine phosphatase 1 (PTPMT1, Q8WUK0); Cardiolipin synthase (CRLS1, Q9UJA2); Glycerol-3-phosphate acyltransferase

Genes in the diagram
GPAM

Metabolites
Anteisotridecanoyl-CoA; CDP-DG(16:0/18:0); Coenzyme A; Cytidine monophosphate; Cytidine triphosphate; Decanoyl-CoA; Dihydroxyacetone phosphate; Glycerol 3-phosphate; Hydrogen Ion; LysoPA(10:0/0:0); NAD; NADH; PA(10:0/a-13:0); PG(16:0/16:0); Phosphate; Pyrophosphate; Water

Reactions among these elements
1. Dihydroxyacetone phosphate + NADH => Glycerol 3-phosphate + NAD; catalyst: Glycerol-3-phosphate dehydrogenase [NAD(+)], cytoplasmic (GPD1)
2. Decanoyl-CoA + Glycerol 3-phosphate => Coenzyme A + LysoPA(10:0/0:0); catalyst: Glycerol-3-phosphate acyltransferase (GPAM), glycerol-3-phosphate acyltransferase
3. LysoPA(10:0/0:0) + Anteisotridecanoyl-CoA => Coenzyme A + PA(10:0/a-13:0); catalyst: 1-Acyl-sn-glycerol-3-phosphate acyltransferase epsilon

References
PMID 16678169, PMID 21173190, PMID 22409430, PMID 18238778, PMID 24549054, PMID 7772607, PMID 14702039, PMID 17974005